One subsystem of AGORA2 Escherichia coli KTE108, a genome-scale metabolic model of Escherichia coli KTE108, version 2.01: 44 reactions and 41 genes.

1. R07384
   CMP + 2 H+ + Plasmenylethanolamine ⇌ 1-Alkenyl-2-acylglycerol + CDP-ethanolamine(1-)  (cytosol)
   Genes: WP_016246851.1 or A1WU_RS15510

2. Ethanolamine ammonia-lyase, EC 4.3.1.7
   Ethanolamine → Acetaldehyde + Ammonium  (cytosol)
   Genes: (WP_001410733.1 or A1WU_RS02940) or (A1WU_RS02945 or WP_016247496.1) or (A1WU_RS10235 or WP_016247038.1)

3. Ethanolamine phosphorylase, EC 4.99.1.-
   Ethanolamine + phosphate → (2-Aminoethyl)phosphonate + Hydrogen peroxide  (cytosol)
   Genes: A1WU_RS21520

4. glucosamine-1-phosphate N-acetyltransferase, EC 2.3.1.157
   Acetyl-CoA + D-Glucosamine 1-phosphate → N-Acetyl-D-glucosamine 1-phosphate + CoA + H+  (cytosol)
   Genes: 1182704.3.1006_5_4.peg

5. glutamine synthetase (uaaAgld), EC 6.3.1.2
   ATP + Ammonium + Undecaprenyl-diphospho-N-acetylmuramoyl-(N-acetylglucosamine)-L-alanyl-D-glutamyl-L-lysyl-D-alanyl-D-alanine → ADP + H+ + phosphate + Undecaprenyl-diphospho-N-acetylmuramoyl-(N-acetylglucosamine)-L-alanyl-D-glutaminyl-L-lysyl-D-alanyl-D-alanine  (cytosol)
   Genes: A1WU_RS18570

6. 3-hydroxybutyryl-CoA dehydrogenase, EC 1.1.1.157
   3-hydroxyadipyl-CoA + NAD+ → 2 H+ + NADH + 3-Oxoadipyl-CoA  (cytosol)

7. Hexadecanoyl(palmitoyl)-glycerol-3-phosphate O-acyltransferase
   Glycerol 3-phosphate + fa6coa,Iso-C16:0 CoA Isohexadecanoyl-CoA ⇌ 1-hexadecanoyl-sn-glycerol 3-phosphate + CoA  (cytosol)
   Genes: (A1WU_RS17540 or WP_001272796.1) or (A1WU_RS23080 and A1WU_RS10440)

8. dTDP-4-oxo-6-deoxy-D-glucose isomerase
   dTDP-4-dehydro-6-deoxy-alpha-D-glucose(2-) ⇌ dTDP-3-oxo-6-deoxy-alpha-D-glucose  (cytosol)
   Genes: WP_016246592.1

9. phosphoglucosamine mutase, EC 5.4.2.10
   D-Glucosamine 1-phosphate ⇌ D-Glucosamine 6-phosphate  (cytosol)
   Genes: 1182704.3.326_3.peg

10. Stearoyl-glycerol-3-phosphate O-acyltransferase
   Glycerol 3-phosphate + Stearoyl-CoA (n-C18:0CoA) → 1-octadecanoyl-sn-glycerol 3-phosphate + CoA  (cytosol)
   Genes: (A1WU_RS17540 or WP_001272796.1) or (A1WU_RS10440 and A1WU_RS23080)

11. Tetradecanoyl-CoA(myristoyl)-glycerol-3-phosphate O-acyltransferase
   Glycerol 3-phosphate + Tetradecanoyl-CoA (n-C14:0CoA) ⇌ 1-tetradecanoyl-sn-glycerol 3-phosphate + CoA  (cytosol)
   Genes: (WP_001272796.1 or A1WU_RS17540) or (A1WU_RS10440 and A1WU_RS23080)

12. dTDP-4-amino-4,6-dideoxy-D-glucose transaminase, EC 2.6.1.59
   dTDP-4-dehydro-6-deoxy-alpha-D-glucose(2-) + L-glutamate → 2-Oxoglutarate + dTDP-4-amino-4,6-dideoxy-D-galactose  (cytosol)
   Genes: A1WU_RS18970

13. dTDP-4-amino-4,6-dideoxy-D-glucose acetyltransferase, EC 2.3.1.210
   Acetyl-CoA + dTDP-4-amino-4,6-dideoxy-D-galactose → CoA + dTDP-4-acetamido-4,6-dideoxy-D-galactose + H+  (cytosol)
   Genes: A1WU_RS18975

14. DTDP-4-Dehydrorhamnose 3, 5-Epimerase, EC 5.1.3.13
   dTDP-4-dehydro-6-deoxy-alpha-D-glucose(2-) → dTDP-4-dehydro-6-deoxy-L-mannose(2-)  (cytosol)
   Genes: WP_016247326.1 or A1WU_RS05455

15. TDP-4-keto-6-deoxyhexose 3,4-isomerase
   dTDP-4-oxo-2,6-dideoxy-L-mannose ⇌ dTDP 1-ester with 2,6-dideoxy-L-erythro-hexopyranos-3-ulose  (cytosol)
   Genes: WP_016246592.1

16. myristoyl-lipoteichoic acid synthesis (n=24), linked, N-acetylglucosamine substituted, EC 2.7.8.-
   Myristoyllipoteichoic acid (n=24), linked, unsubstituted + 24 UDP-N-acetyl-alpha-D-glucosamine(2-) ⇌ 24 H+ + Myristoyllipoteichoic acid (n=24), linked, N-acetyl-D-glucosamine + 24 UDP  (cytosol)
   Genes: A1WU_RS19005

17. palmitoyl-lipoteichoic acid synthesis (n=24), linked, N-acetylglucosamine substituted, EC 2.7.8.-
   Palmitoyllipoteichoic acid (n=24), linked, unsubstituted + 24 UDP-N-acetyl-alpha-D-glucosamine(2-) ⇌ 24 H+ + Palmitoyllipoteichoic acid (n=24), linked, N-acetyl-D-glucosamine + 24 UDP  (cytosol)
   Genes: A1WU_RS19005

18. stearoyl-lipoteichoic acid synthesis (n=24), linked, N-acetylglucosamine substituted, EC 2.7.8.-
   Stearoyllipoteichoic acid (n=24), linked, unsubstituted + 24 UDP-N-acetyl-alpha-D-glucosamine(2-) ⇌ 24 H+ + Stearoyllipoteichoic acid (n=24), linked, N-acetyl-D-glucosamine + 24 UDP  (cytosol)
   Genes: A1WU_RS19005

19. anteisopentadecanoyl-lipoteichoic acid synthesis (n=24), linked, N-acetylglucosamine substituted, EC 2.7.8.-
   Anteisopentadecanoyllipoteichoic acid (n=24), linked, unsubstituted + 24 UDP-N-acetyl-alpha-D-glucosamine(2-) ⇌ Anteisopentadecanoyllipoteichoic acid (n=24), linked, N-acetyl-D-glucosamine + 24 H+ + 24 UDP  (cytosol)
   Genes: A1WU_RS19005

20. anteisoheptadecanoyl-lipoteichoic acid synthesis (n=24), linked, N-acetylglucosamine substituted, EC 2.7.8.-
   Anteisoheptadecanoyllipoteichoic acid (n=24), linked, unsubstituted + 24 UDP-N-acetyl-alpha-D-glucosamine(2-) ⇌ Anteisoheptadecanoyllipoteichoic acid (n=24), linked, N-acetyl-D-glucosamine + 24 H+ + 24 UDP  (cytosol)
   Genes: A1WU_RS19005

21. isotetradecanoyl-lipoteichoic acid synthesis (n=24), linked, N-acetylglucosamine substituted, EC 2.7.8.-
   Isotetradecanoyllipoteichoic acid (n=24), linked, unsubstituted + 24 UDP-N-acetyl-alpha-D-glucosamine(2-) ⇌ 24 H+ + Isotetradecanoyllipoteichoic acid (n=24), linked, N-acetyl-D-glucosamine + 24 UDP  (cytosol)
   Genes: A1WU_RS19005

22. isopentadecanoyl-lipoteichoic acid synthesis (n=24), linked, N-acetylglucosamine substituted, EC 2.7.8.-
   Isopentadecanoyllipoteichoic acid (n=24), linked, unsubstituted + 24 UDP-N-acetyl-alpha-D-glucosamine(2-) ⇌ 24 H+ + Isopentadecanoyllipoteichoic acid (n=24), linked, N-acetyl-D-glucosamine + 24 UDP  (cytosol)
   Genes: A1WU_RS19005

23. isohexadecanoyl-lipoteichoic acid synthesis (n=24), linked, N-acetylglucosamine substituted, EC 2.7.8.-
   Isohexadecanoyllipoteichoic acid (n=24), linked, unsubstituted + 24 UDP-N-acetyl-alpha-D-glucosamine(2-) ⇌ 24 H+ + Isohexadecanoyllipoteichoic acid (n=24), linked, N-acetyl-D-glucosamine + 24 UDP  (cytosol)
   Genes: A1WU_RS19005

24. isoheptadecanoyl-lipoteichoic acid synthesis (n=24), linked, N-acetylglucosamine substituted, EC 2.7.8.-
   Isoheptadecanoyllipoteichoic acid (n=24), linked, unsubstituted + 24 UDP-N-acetyl-alpha-D-glucosamine(2-) ⇌ 24 H+ + Isoheptadecanoyllipoteichoic acid (n=24), linked, N-acetyl-D-glucosamine + 24 UDP  (cytosol)
   Genes: A1WU_RS19005

25. Teichoic acid D-alanine substituted export
   Peptidoglycan polymer (n-1 subunits) + Prenol-45n teichoic acid-alanine substituted ⇌ glycerol teichoic acid (n=45), linked, D-ala substituted + Undecaprenyl phosphate  (cytosol)
   Genes: unknown gene and A1WU_RS00020

26. UDP-N-acetylglucosamine:undecaprenylphosphate N-acetylglucosamine -1-phosphate transferase, EC 2.7.8.33
   UDP-N-acetyl-alpha-D-glucosamine(2-) + Undecaprenyl phosphate → UMP + Undecaprenyl diphospho N-acetyl-glucosamine  (cytosol)
   Genes: A1WU_RS19005

27. phospho-N-acetylmuramoyl-pentapeptide-transferase (gamma-glutamate), EC 2.7.8.13
   UDP-N-acetylmuramoyl-L-alanyl-gamma-D-glutamyl-L-lysyl-D-alanyl-D-alanine + Undecaprenyl phosphate → Undecaprenyl-diphospho-N-acetylmuramoyl-L-alanyl-gamma-D-glutamyl-L-lysyl-D-alanyl-D-alanine + UMP  (cytosol)
   Genes: A1WU_RS15510 or WP_016246851.1

28. UDP-N-acetylglucosamine-N-acetylmuramyl-(pentapeptide)pyrophosphoryl-undecaprenol N-acetylglucosamine transferase, EC 2.4.1.227
   Undecaprenyl-diphospho-N-acetylmuramoyl-L-alanyl-gamma-D-glutamyl-L-lysyl-D-alanyl-D-alanine + UDP-N-acetyl-alpha-D-glucosamine(2-) → H+ + Undecaprenyl-diphospho-N-acetylmuramoyl-(N-acetylglucosamine)-L-alanyl-gamma-D-glutamyl-L-lysyl-D-alanyl-D-alanine + UDP  (cytosol)
   Genes: WP_000016560.1 or A1WU_RS15495

29. glutamine synthetase (uaaGgla), EC 6.3.1.2
   ATP + Ammonium + Undecaprenyl-diphospho-N-acetylmuramoyl-(N-acetylglucosamine)-L-alanyl-gamma-D-glutamyl-L-lysyl-D-alanyl-D-alanine → ADP + H+ + phosphate + Undecaprenyl-diphospho-N-acetylmuramoyl-(N-acetylglucosamine)-L-alanyl-D-isoglutaminyl-L-lysyl-D-alanyl-D-alanine  (cytosol)
   Genes: A1WU_RS18570

30. phospho-N-acetylmuramoyl-pentapeptide-transferase (meso-2,6-diaminopimelate), EC 2.7.8.13
   Undecaprenyl phosphate + UDP-N-acetylmuramoyl-L-alanyl-D-glutamyl-meso-2,6-diaminopimeloyl-D-alanyl-D-alanine → Undecaprenyl-diphospho-N-acetylmuramoyl-L-alanyl-D-glutamyl-meso-2,6-diaminopimeloyl-D-alanyl-D-alanine + UMP  (cytosol)
   Genes: A1WU_RS15510 or WP_016246851.1

31. UDP-N-acetylglucosamine-N-acetylmuramyl-(pentapeptide)pyrophosphoryl-undecaprenol N-acetylglucosamine transferase, EC 2.4.1.227
   UDP-N-acetyl-alpha-D-glucosamine(2-) + Undecaprenyl-diphospho-N-acetylmuramoyl-L-alanyl-D-glutamyl-meso-2,6-diaminopimeloyl-D-alanyl-D-alanine → H+ + Undecaprenyl-diphospho-N-acetylmuramoyl-(N-acetylglucosamine)-L-ala-D-glu-meso-2,6-diaminopimeloyl-D-ala-D-ala + UDP  (cytosol)
   Genes: WP_000016560.1 or A1WU_RS15495

32. glutamine synthetase (uaagmda), EC 6.3.1.2
   ATP + Ammonium + Undecaprenyl-diphospho-N-acetylmuramoyl-(N-acetylglucosamine)-L-ala-D-glu-meso-2,6-diaminopimeloyl-D-ala-D-ala → ADP + H+ + phosphate + Undecaprenyl-diphospho-N-acetylmuramoyl-(N-acetylglucosamine)-L-alanyl-D-glutaminyl-meso-2,6-diaminopimeloyl-D-alanyl-D-alanine  (cytosol)
   Genes: A1WU_RS18570

33. Peptidoglycan subunit synthesis
   Peptidoglycan polymer (n-1 subunits) + H+ + Undecaprenyl-diphospho-N-acetylmuramoyl-(N-acetylglucosamine)-L-ala-D-glu-meso-2,6-diaminopimeloyl-D-ala-D-ala → Peptidoglycan polymer (n subunits) + CO2 + Undecaprenyl diphosphate  (cytosol)
   Genes: A1WU_RS21390 or A1WU_RS15210

34. undecaprenyl-diphosphatase, EC 3.6.1.27
   H2O + Undecaprenyl diphosphate → H+ + phosphate + Undecaprenyl phosphate  (cytosol)
   Genes: A1WU_RS23090 or WP_001281927.1 or WP_016246988.1

35. Teichoic acid glucose substituted export
   Peptidoglycan polymer (n-1 subunits) + Prenol-45n teichoic acid-glucose substituted ⇌ glycerol teichoic acid (n=45), linked, glucose substituted + Undecaprenyl phosphate  (cytosol)
   Genes: unknown gene and A1WU_RS00020

36. Teichoic acid unsubstituted export
   Peptidoglycan polymer (n-1 subunits) + Prenol-45n teichoic acid ⇌ glycerol teichoic acid (n=45), linked, unsubstituted + Undecaprenyl phosphate  (cytosol)
   Genes: A1WU_RS00020 and unknown gene

37. UDP-N-acetylenolpyruvoylglucosamine reductase, EC 1.1.1.158
   H+ + NADPH + UDP-N-acetyl-3-O-(1-carboxyvinyl)-D-glucosamine → NADP+ + UDP-N-acetylmuramate  (cytosol)
   Genes: A1WU_RS17880 or WP_001016666.1

38. UDP-N-acetylmuramoyl-L-alanine synthetase, EC 6.3.2.8
   L-alanine + ATP + UDP-N-acetylmuramate → ADP + H+ + phosphate + UDP-N-acetylmuramoyl-L-alanine  (cytosol)
   Genes: A1WU_RS15490 or (WP_000044837.1 or WP_016247247.1)

39. UDP-N-acetylmuramoyl-L-alanyl-D-glutamate synthetase, EC 6.3.2.9
   ATP + D-Glutamate + UDP-N-acetylmuramoyl-L-alanine → ADP + H+ + phosphate + UDP-N-acetylmuramoyl-L-alanyl-D-glutamate  (cytosol)
   Genes: A1WU_RS15505

40. UDP-N-acetylmuramoyl-L-alanyl-D-glutamate:L-lysine ligase
   ATP + L-lysine + UDP-N-acetylmuramoyl-L-alanyl-D-glutamate ⇌ ADP + H+ + phosphate + UDP-N-acetylmuramoyl-L-alanyl-alpha-D-glutamyl-L-lysine  (cytosol)
   Genes: A1WU_RS00350 or WP_000192748.1

41. UDP-N-acetylmuramoyl-L-alanyl-D-glutamyl-meso-2,6-diaminopimelate synthetase, EC 6.3.2.13
   meso-2,6-Diaminoheptanedioate + ATP + UDP-N-acetylmuramoyl-L-alanyl-D-glutamate → ADP + H+ + phosphate + UDP-N-acetylmuramoyl-L-alanyl-D-gamma-glutamyl-meso-2,6-diaminopimelate  (cytosol)
   Genes: A1WU_RS15520

42. UDP-N-acetylmuramoyl-L-alanyl-D-glutamyl-meso-2,6-diaminopimeloyl-D-alanyl-D-alanine synthetase, EC 6.3.2.15
   D-Alanyl-D-alanine + ATP + UDP-N-acetylmuramoyl-L-alanyl-D-gamma-glutamyl-meso-2,6-diaminopimelate → ADP + H+ + phosphate + UDP-N-acetylmuramoyl-L-alanyl-D-glutamyl-meso-2,6-diaminopimeloyl-D-alanyl-D-alanine  (cytosol)

43. Undecaprenyl diphosphate synthase, EC 2.5.1.31
   Farnesyl diphosphate + 8 Isopentenyl diphosphate → 8 Diphosphate + Undecaprenyl diphosphate  (cytosol)
   Genes: A1WU_RS15090

44. URFGTT, EC 2.1.1.-
   2-Octaprenyl-6-methoxy-1,4-benzoquinone + S-Adenosyl-L-methionine → 2-Octaprenyl-3-methyl-6-methoxy-1,4-benzoquinone + S-Adenosyl-L-homocysteine + H+  (cytosol)
   Genes: 1182704.3.1102_13.peg

Subsystem: Cell wall biosynthesis